One subsystem of 40520.94 (emmamglass/ProbioticsAndWomensHealth), a genome-scale metabolic model of Blautia obeum: 18 reactions and 29 genes.
The model file names no subsystems; reactions are grouped by the subsystem or pathway that their identifiers have in BiGG, VMH, KEGG or MetaCyc, so a group may be only a fragment of its pathway.
Identifiers like rob:CK5_18720 are KEGG genes, often of other species, which seem to stand in for this genome's matching genes.

1. L-Arabinose aldose-ketose-isomerase, EC 5.3.1.4
   alpha-L-Arabinose <-> L-Ribulose  (cytosol)
   Genes: rob:CK5_18720 or rob:CK5_33060

2. ATP:L-ribulose 5-phosphotransferase, EC 2.7.1.16
   ATP + L-Ribulose <-> L-ribulose-5-phosphate + ADP + H+  (cytosol)
   Genes: lpl:lp_3556

3. Ribulose Phosphate 3 Epimerase, EC 5.-.-.-, 5.1.3.1, 5.1.3.22
   L-ribulose-5-phosphate <-> L-Xylulose 5-phosphate  (cytosol)
   Genes: bvo:Pan97_13380 or lrs:PX52LOC_00037

4. L-ribulose-5-phosphate 4-epimerase, EC 5.1.3.4
   L-ribulose-5-phosphate <-> D-Xylulose5-phosphate  (cytosol)
   Genes: rob:CK5_33080

5. Xylulokinase, EC 2.7.1.17
   ATP + D-Lyxulose <-> D-Xylulose5-phosphate + ADP + H+  (cytosol)
   Genes: rob:CK5_18600 or ruk:A4V00_03505 or rob:CK5_32710

6. 2-Dehydro-3-Deoxy-D-Pentonate Glycolaldehyde-Lyase (Pyruvate-Forming), EC 4.1.2.28
   2-Dehydro-3-deoxy-D-xylonate <-> Pyruvate + Glycolaldehyde  (cytosol)
   Genes: add:HUW48_09365 or ant:Arnit_0013

7. L-Xylulose 1-Phosphate Glycolaldehyde-Lyase (Glycerone-Phosphate-Forming), EC 4.1.2.19
   L-Xylulose 1-phosphate <-> Glycerone-phosphate + Glycolaldehyde  (cytosol)
   Genes: rob:CK5_13730

8. 2,3-cis-polyol(DPN) dehydrogenase (C3-5), EC 1.1.1.9
   Xylitol + NAD <-> NADH + H+ + D-Lyxulose  (cytosol)
   Genes: rbar:AWN76_005500 or rob:CK5_18610 or acel:acsn021_21710 or cmiu:B1H56_01535 or rob:CK5_18250 or fpla:A4U99_17895

9. D-Lyxose aldose-ketose-isomerase, EC 5.3.1.15
   D-Lyxulose <-> alpha-D-Lyxose  (cytosol)
   Genes: bpro:PMF13cell1_05219 or bprs:CK3_03130

10. 2,5-dioxopentanoate:NADP+ 5-oxidoreductase, EC 1.2.1.26, 1.2.1.3
   2,5-Dioxopentanoate + H2O + NADP <-> NADPH + 2-Oxoglutarate + 2 H+  (cytosol)
   Genes: rum:CK1_37570

11. ATP:D-ribulose 5-phosphotransferase, EC 2.7.1.16
   alpha-D-Ribulose + ATP <-> ADP + H+ + D-Ribulose5-phosphate  (cytosol)
   Genes: lpl:lp_3556

12. Xylitol:Nadp+ Oxidoreductase, EC 1.1.1.21, 1.1.1.307
   NADP + Xylitol <-> NADPH + H+ + beta-D-Xylose  (cytosol)
   Genes: alt:ambt_20095

13. D-xylose:NADP+ 1-oxidoreductase, EC 1.1.1.179
   beta-D-Xylose + NADP <-> D-Xylonolactone + NADPH + H+  (cytosol)
   Genes: ppsc:EHS13_09180 or agn:AFK25_11455 or pxl:BS614_29785

14. D-xylose:NAD+ 1-oxidoreductase, EC 1.1.1.121
   NAD + beta-D-Xylose <-> NADH + H+ + D-Xylonolactone  (cytosol)
   Genes: ppsc:EHS13_09180 or agn:AFK25_11455 or pxl:BS614_29785

15. Xylitol:Nad+ Oxidoreductase, EC 1.1.1.307
   NAD + Xylitol <-> NADH + H+ + beta-D-Xylose  (cytosol)
   Genes: alt:ambt_20095

16. Atp:L-Xylulose 1-Phosphotransferase, EC 2.7.1.5
   L-Lyxulose + ATP <-> ADP + H+ + L-Xylulose 1-phosphate  (cytosol)
   Genes: tfa:BW733_11770 or rob:CK5_18710

17. Glucuronate reductase, EC 1.1.1.19
   Gulonate + NADP <-> Glucuronate + NADPH + H+  (cytosol)
   Genes: rob:CK5_18630

18. CTP:D-ribitol-5-phosphate cytidylyltransferase, EC 2.7.7.40
   Ribitol 5-phosphate + CTP <-> CDP-ribitol + PPi  (cytosol)
   Genes: sri:SELR_23520

Genes: rob:CK5_18720, rob:CK5_33060, ppsc:EHS13_09180, agn:AFK25_11455, pxl:BS614_29785, bpro:PMF13cell1_05219, bprs:CK3_03130, rob:CK5_18600, ruk:A4V00_03505, rob:CK5_32710, add:HUW48_09365, ant:Arnit_0013, rob:CK5_13730, rbar:AWN76_005500, rob:CK5_18610, acel:acsn021_21710, cmiu:B1H56_01535, rob:CK5_18250, fpla:A4U99_17895, bvo:Pan97_13380, lrs:PX52LOC_00037, rum:CK1_37570, lpl:lp_3556, alt:ambt_20095, tfa:BW733_11770, rob:CK5_18710, rob:CK5_18630, rob:CK5_33080, sri:SELR_23520

Subsystem: Pentose and glucuronate interconversions